Generic genome-scale metabolic model of Homo sapiens (QuantitativeBiology/ai-hackathon-humangem): Fatty acid activation (cytosolic)
Organism: Homo sapiens
67 reactions and 14 genes.

1. Butanoate:CoA ligase (AMP-forming), EC 6.2.1.2
   ATP + butyrate + CoA -> AMP + butyryl-CoA + PPi  (cytosol)
   Genes: ACSM3 or ACSM2B or ACSM1 or ACSM5 or ACSM2A or ACSM4

2. medium-chain acyl-CoA ligase (valeric acid), EC 6.2.1.2
   ATP + CoA + valeric acid -> AMP + pentanoyl-CoA + PPi  (cytosol)
   Genes: ACSM3 or ACSM2B or ACSM1 or ACSM5 or ACSM2A or ACSM4

3. medium-chain acyl-CoA ligase (hexanoic acid), EC 6.2.1.2
   ATP + CoA + hexanoic acid -> AMP + hexanoyl-CoA + PPi  (cytosol)
   Genes: ACSM3 or ACSM2B or ACSM1 or ACSM5 or ACSM2A or ACSM4

4. medium-chain acyl-CoA ligase (heptylic acid), EC 6.2.1.2
   ATP + CoA + heptylic acid -> AMP + heptanoyl-CoA + PPi  (cytosol)
   Genes: ACSM3 or ACSM2B or ACSM1 or ACSM5 or ACSM2A or ACSM4

5. medium-chain acyl-CoA ligase (octanoic acid), EC 6.2.1.2
   ATP + CoA + octanoic acid -> AMP + octanoyl-CoA + PPi  (cytosol)
   Genes: ACSM3 or ACSM2B or ACSM1 or ACSM5 or ACSM2A or ACSM4

6. medium-chain acyl-CoA ligase (nonanoic acid), EC 6.2.1.2
   ATP + CoA + nonanoic acid -> AMP + nonanoyl-CoA + PPi  (cytosol)
   Genes: ACSM3 or ACSM2B or ACSM1 or ACSM5 or ACSM2A or ACSM4

7. medium-chain acyl-CoA ligase (decanoic acid), EC 6.2.1.2
   ATP + CoA + decanoic acid -> AMP + decanoyl-CoA + PPi  (cytosol)
   Genes: ACSM3 or ACSM2B or ACSM1 or ACSM5 or ACSM2A or ACSM4

8. medium-chain acyl-CoA ligase (undecylic acid), EC 6.2.1.2
   ATP + CoA + undecylic acid -> AMP + PPi + undecanoyl-CoA  (cytosol)
   Genes: ACSM3 or ACSM2B or ACSM1 or ACSM5 or ACSM2A or ACSM4

9. long-chain-fatty-acid-CoA ligase (lauric acid), EC 6.2.1.3
   ATP + CoA + lauric acid -> AMP + lauroyl-CoA + PPi  (cytosol)
   Genes: ACSL4 or ACSBG1 or ACSL3 or ACSBG2 or SLC27A2 or ACSL1 or ACSL6 or ACSL5

10. long-chain-fatty-acid-CoA ligase (tridecylic acid), EC 6.2.1.3
   ATP + CoA + tridecylic acid -> AMP + PPi + tridecanoyl-CoA  (cytosol)
   Genes: ACSL4 or ACSBG1 or ACSL3 or ACSBG2 or SLC27A2 or ACSL1 or ACSL6 or ACSL5

11. long-chain-fatty-acid-CoA ligase (myristic acid), EC 6.2.1.3
   ATP + CoA + myristic acid -> AMP + myristoyl-CoA + PPi  (cytosol)
   Genes: ACSL4 or ACSBG1 or ACSL3 or ACSBG2 or SLC27A2 or ACSL1 or ACSL6 or ACSL5

12. long-chain-fatty-acid-CoA ligase ((9E)-tetradecenoic acid), EC 6.2.1.3
   (9E)-tetradecenoic acid + ATP + CoA -> (9E)-tetradecenoyl-CoA + AMP + PPi  (cytosol)
   Genes: ACSL4 or ACSBG1 or ACSL3 or ACSBG2 or SLC27A2 or ACSL1 or ACSL6 or ACSL5

13. long-chain-fatty-acid-CoA ligase ((7Z)-tetradecenoic acid), EC 6.2.1.3
   (7Z)-tetradecenoic acid + ATP + CoA -> (7Z)-tetradecenoyl-CoA + AMP + PPi  (cytosol)
   Genes: ACSL4 or ACSBG1 or ACSL3 or ACSBG2 or SLC27A2 or ACSL1 or ACSL6 or ACSL5

14. long-chain-fatty-acid-CoA ligase (physeteric acid), EC 6.2.1.3
   ATP + CoA + physeteric acid -> 5-tetradecenoyl-CoA + AMP + PPi  (cytosol)
   Genes: ACSL4 or ACSBG1 or ACSL3 or ACSBG2 or SLC27A2 or ACSL1 or ACSL6 or ACSL5

15. long-chain-fatty-acid-CoA ligase (pentadecylic acid), EC 6.2.1.3
   ATP + CoA + pentadecylic acid -> AMP + pentadecanoyl-CoA + PPi  (cytosol)
   Genes: ACSL4 or ACSBG1 or ACSL3 or ACSBG2 or SLC27A2 or ACSL1 or ACSL6 or ACSL5

16. Palmitate:CoA ligase (AMP-forming), EC 6.2.1.3
   ATP + CoA + palmitate -> AMP + palmitoyl-CoA + PPi  (cytosol)
   Genes: ACSL4 or ACSBG1 or ACSL3 or ACSBG2 or SLC27A2 or ACSL1 or ACSL6 or ACSL5
   Evidence: PMID 8584017, 10548543, 17379924, 17681178, 10548543

17. long-chain-fatty-acid-CoA ligase (palmitolate), EC 6.2.1.3
   ATP + CoA + palmitolate -> AMP + palmitoleoyl-CoA + PPi  (cytosol)
   Genes: ACSL4 or ACSBG1 or ACSL3 or ACSBG2 or SLC27A2 or ACSL1 or ACSL6 or ACSL5
   Evidence: PMID 8584017, 9784915, 10479480

18. long-chain-fatty-acid-CoA ligase (7-palmitoleic acid), EC 6.2.1.3
   7-palmitoleic acid + ATP + CoA -> 7-hexadecenoyl-CoA + AMP + PPi  (cytosol)
   Genes: ACSL4 or ACSBG1 or ACSL3 or ACSBG2 or SLC27A2 or ACSL1 or ACSL6 or ACSL5

19. long-chain-fatty-acid-CoA ligase (margaric acid), EC 6.2.1.3
   ATP + CoA + margaric acid -> AMP + heptadecanoyl-CoA + PPi  (cytosol)
   Genes: ACSL4 or ACSBG1 or ACSL3 or ACSBG2 or SLC27A2 or ACSL1 or ACSL6 or ACSL5

20. long-chain-fatty-acid-CoA ligase ((10Z)-heptadecenoic acid), EC 6.2.1.3
   (10Z)-heptadecenoic acid + ATP + CoA -> (10Z)-heptadecenoyl-CoA + AMP + PPi  (cytosol)
   Genes: ACSL4 or ACSBG1 or ACSL3 or ACSBG2 or SLC27A2 or ACSL1 or ACSL6 or ACSL5

21. long-chain-fatty-acid-CoA ligase (9-heptadecylenic acid), EC 6.2.1.3
   9-heptadecylenic acid + ATP + CoA -> 9-heptadecenoyl-CoA + AMP + PPi  (cytosol)
   Genes: ACSL4 or ACSBG1 or ACSL3 or ACSBG2 or SLC27A2 or ACSL1 or ACSL6 or ACSL5

22. long-chain-fatty-acid-CoA ligase (stearate), EC 6.2.1.3
   ATP + CoA + stearate -> AMP + PPi + stearoyl-CoA  (cytosol)
   Genes: ACSL4 or ACSBG1 or ACSL3 or SLC27A2 or ACSL1 or ACSL6 or ACSL5
   Evidence: PMID 8584017

23. long-chain-fatty-acid-CoA ligase ((13Z)-octadecenoic acid), EC 6.2.1.3
   (13Z)-octadecenoic acid + ATP + CoA -> (13Z)-octadecenoyl-CoA + AMP + PPi  (cytosol)
   Genes: ACSL4 or ACSBG1 or ACSL3 or ACSBG2 or SLC27A2 or ACSL1 or ACSL6 or ACSL5

24. long-chain-fatty-acid-CoA ligase (cis-vaccenic acid), EC 6.2.1.3
   ATP + cis-vaccenic acid + CoA -> AMP + cis-vaccenoyl-CoA + PPi  (cytosol)
   Genes: ACSL4 or ACSBG1 or ACSL3 or ACSBG2 or SLC27A2 or ACSL1 or ACSL6 or ACSL5

25. long-chain-fatty-acid-CoA ligase (oleate), EC 6.2.1.3
   ATP + CoA + oleate -> AMP + oleoyl-CoA + PPi  (cytosol)
   Genes: ACSL4 or ACSBG1 or ACSL3 or ACSBG2 or SLC27A2 or ACSL1 or ACSL6 or ACSL5
   Evidence: PMID 8584017

26. long-chain-fatty-acid-CoA ligase (elaidate), EC 6.2.1.3
   ATP + CoA + elaidate -> (9E)-octadecenoyl-CoA + AMP + PPi  (cytosol)
   Genes: ACSL4 or ACSBG1 or ACSL3 or ACSBG2 or SLC27A2 or ACSL1 or ACSL6 or ACSL5

27. long-chain-fatty-acid-CoA ligase ((7Z)-octadecenoic acid), EC 6.2.1.3
   (7Z)-octadecenoic acid + ATP + CoA -> (13Z)-octadecenoyl-CoA + AMP + PPi  (cytosol)
   Genes: ACSL4 or ACSBG1 or ACSL3 or ACSBG2 or SLC27A2 or ACSL1 or ACSL6 or ACSL5

28. long-chain-fatty-acid-CoA ligase ((6Z,9Z)-octadecadienoic acid), EC 6.2.1.3
   (6Z,9Z)-octadecadienoic acid + ATP + CoA -> (6Z,9Z)-octadecadienoyl-CoA + AMP + PPi  (cytosol)
   Genes: ACSL4 or ACSBG1 or ACSL3 or ACSBG2 or SLC27A2 or ACSL1 or ACSL6 or ACSL5

29. long-chain-fatty-acid-CoA ligase (nonadecylic acid), EC 6.2.1.3
   ATP + CoA + nonadecylic acid -> AMP + nonadecanoyl-CoA + PPi  (cytosol)
   Genes: ACSL4 or ACSBG1 or ACSL3 or ACSBG2 or SLC27A2 or ACSL1 or ACSL6 or ACSL5

30. long-chain-fatty-acid-CoA ligase (eicosanoate), EC 6.2.1.3
   ATP + CoA + eicosanoate -> AMP + eicosanoyl-CoA + PPi  (cytosol)
   Genes: ACSL4 or ACSBG1 or ACSL3 or ACSBG2 or SLC27A2 or ACSL1 or ACSL6 or ACSL5

31. long-chain-fatty-acid-CoA ligase ((13Z)-eicosenoic acid), EC 6.2.1.3
   (13Z)-eicosenoic acid + ATP + CoA -> (13Z)-eicosenoyl-CoA + AMP + PPi  (cytosol)
   Genes: ACSL4 or ACSBG1 or ACSL3 or ACSBG2 or SLC27A2 or ACSL1 or ACSL6 or ACSL5

32. long-chain-fatty-acid-CoA ligase (cis-gondoic acid), EC 6.2.1.3
   ATP + cis-gondoic acid + CoA -> (11Z)-eicosenoyl-CoA + AMP + PPi  (cytosol)
   Genes: ACSL4 or ACSBG1 or ACSL3 or ACSBG2 or SLC27A2 or ACSL1 or ACSL6 or ACSL5

33. long-chain-fatty-acid-CoA ligase (9-eicosenoic acid), EC 6.2.1.3
   9-eicosenoic acid + ATP + CoA -> 9-eicosenoyl-CoA + AMP + PPi  (cytosol)
   Genes: ACSL4 or ACSBG1 or ACSL3 or ACSBG2 or SLC27A2 or ACSL1 or ACSL6 or ACSL5

34. long-chain-fatty-acid-CoA ligase (8,11-eicosadienoic acid), EC 6.2.1.3
   8,11-eicosadienoic acid + ATP + CoA -> (8Z,11Z)-eicosadienoyl-CoA + AMP + PPi  (cytosol)
   Genes: ACSL4 or ACSBG1 or ACSL3 or ACSBG2 or SLC27A2 or ACSL1 or ACSL6 or ACSL5

35. long-chain-fatty-acid-CoA ligase (mead acid), EC 6.2.1.3
   ATP + CoA + mead acid -> (5Z,8Z,11Z)-eicosatrienoyl-CoA + AMP + PPi  (cytosol)
   Genes: ACSL4 or ACSBG1 or ACSL3 or ACSBG2 or SLC27A2 or ACSL1 or ACSL6 or ACSL5

36. long-chain-fatty-acid-CoA ligase (heneicosanoic acid), EC 6.2.1.3
   ATP + CoA + heneicosanoic acid -> AMP + heneicosanoyl-CoA + PPi  (cytosol)
   Genes: ACSL4 or ACSBG1 or ACSL3 or ACSBG2 or SLC27A2 or ACSL1 or ACSL6 or ACSL5

37. long-chain-fatty-acid-CoA ligase (behenic acid), EC 6.2.1.3
   ATP + behenic acid + CoA -> AMP + docosanoyl-CoA + PPi  (cytosol)
   Genes: ACSL4 or ACSBG1 or ACSL3 or ACSBG2 or SLC27A2 or ACSL1 or ACSL6 or ACSL5

38. long-chain-fatty-acid-CoA ligase (cis-erucic acid), EC 6.2.1.3
   ATP + cis-erucic acid + CoA -> (13Z)-docosenoyl-CoA + AMP + PPi  (cytosol)
   Genes: ACSL4 or ACSBG1 or ACSL3 or ACSBG2 or SLC27A2 or ACSL1 or ACSL6 or ACSL5

39. long-chain-fatty-acid-CoA ligase (cis-cetoleic acid), EC 6.2.1.3
   ATP + cis-cetoleic acid + CoA -> (11Z)-docosenoyl-CoA + AMP + PPi  (cytosol)
   Genes: ACSL4 or ACSBG1 or ACSL3 or ACSBG2 or SLC27A2 or ACSL1 or ACSL6 or ACSL5

40. long-chain-fatty-acid-CoA ligase (tricosanoic acid), EC 6.2.1.3
   ATP + CoA + tricosanoic acid -> AMP + PPi + tricosanoyl-CoA  (cytosol)
   Genes: ACSL4 or ACSBG1 or ACSL3 or ACSBG2 or SLC27A2 or ACSL1 or ACSL6 or ACSL5

41. long-chain-fatty-acid-CoA ligase (lignocerate), EC 6.2.1.3
   ATP + CoA + lignocerate -> AMP + PPi + tetracosanoyl-CoA  (cytosol)
   Genes: ACSL4 or ACSBG1 or ACSL3 or ACSBG2 or SLC27A2 or ACSL1 or ACSL6 or ACSL5

42. long-chain-fatty-acid-CoA ligase (nervonic acid), EC 6.2.1.3
   ATP + CoA + nervonic acid -> (15Z)-tetracosenoyl-CoA + AMP + PPi  (cytosol)
   Genes: ACSL4 or ACSBG1 or ACSL3 or ACSBG2 or SLC27A2 or ACSL1 or ACSL6 or ACSL5

43. long-chain-fatty-acid-CoA ligase (cerotic acid), EC 6.2.1.3
   ATP + cerotic acid + CoA -> AMP + hexacosanoyl-CoA + PPi  (cytosol)
   Genes: ACSL4 or ACSBG1 or ACSL3 or ACSBG2 or SLC27A2 or ACSL1 or ACSL6 or ACSL5

44. long-chain-fatty-acid-CoA ligase (ximenic acid), EC 6.2.1.3
   ATP + CoA + ximenic acid -> AMP + hexacosenoyl-CoA + PPi  (cytosol)
   Genes: ACSL4 or ACSBG1 or ACSL3 or ACSBG2 or SLC27A2 or ACSL1 or ACSL6 or ACSL5

45. long-chain-fatty-acid-CoA ligase (linolenate), EC 6.2.1.3
   ATP + CoA + linolenate -> AMP + linolenoyl-CoA + PPi  (cytosol)
   Genes: ACSL4 or ACSBG1 or ACSL3 or ACSBG2 or SLC27A2 or ACSL1 or ACSL6 or ACSL5

46. long-chain-fatty-acid-CoA ligase (stearidonic acid), EC 6.2.1.3
   ATP + CoA + stearidonic acid -> (6Z,9Z,12Z,15Z)-octadecatetraenoyl-CoA + AMP + PPi  (cytosol)
   Genes: ACSL4 or ACSBG1 or ACSL3 or ACSBG2 or SLC27A2 or ACSL1 or ACSL6 or ACSL5

47. long-chain-fatty-acid-CoA ligase (omega-3-arachidonic acid), EC 6.2.1.3
   ATP + CoA + omega-3-arachidonic acid -> (8Z,11Z,14Z,17Z)-eicosatetraenoyl-CoA + AMP + PPi  (cytosol)
   Genes: ACSL4 or ACSBG1 or ACSL3 or ACSBG2 or SLC27A2 or ACSL1 or ACSL6 or ACSL5

48. long-chain-fatty-acid-CoA ligase (EPA), EC 6.2.1.3
   ATP + CoA + EPA -> (5Z,8Z,11Z,14Z,17Z)-eicosapentaenoyl-CoA + AMP + PPi  (cytosol)
   Genes: ACSL4 or ACSBG1 or ACSL3 or ACSBG2 or SLC27A2 or ACSL1 or ACSL6 or ACSL5
   Evidence: PMID 10479480, 9784915, 10479480, 9784915

49. long-chain-fatty-acid-CoA ligase (DPA), EC 6.2.1.3
   ATP + CoA + DPA -> (7Z,10Z,13Z,16Z,19Z)-docosapentaenoyl-CoA + AMP + PPi  (cytosol)
   Genes: ACSL4 or ACSBG1 or ACSL3 or ACSBG2 or SLC27A2 or ACSL1 or ACSL6 or ACSL5

50. long-chain-fatty-acid-CoA ligase ((9Z,12Z,15Z,18Z,21Z)-TPA), EC 6.2.1.3
   (9Z,12Z,15Z,18Z,21Z)-TPA + ATP + CoA -> (9Z,12Z,15Z,18Z,21Z)-tetracosapentaenoyl-CoA + AMP + PPi  (cytosol)
   Genes: ACSL4 or ACSBG1 or ACSL3 or ACSBG2 or SLC27A2 or ACSL1 or ACSL6 or ACSL5

51. long-chain-fatty-acid-CoA ligase ((6Z,9Z,12Z,15Z,18Z,21Z)-THA), EC 6.2.1.3
   (6Z,9Z,12Z,15Z,18Z,21Z)-THA + ATP + CoA -> (6Z,9Z,12Z,15Z,18Z,21Z)-tetracosahexaenoyl-CoA + AMP + PPi  (cytosol)
   Genes: ACSL4 or ACSBG1 or ACSL3 or ACSBG2 or SLC27A2 or ACSL1 or ACSL6 or ACSL5
   Evidence: PMID 9784915, 9784915

52. long-chain-fatty-acid-CoA ligase (DHA), EC 6.2.1.3
   ATP + CoA + DHA -> (4Z,7Z,10Z,13Z,16Z,19Z)-docosahexaenoyl-CoA + AMP + PPi  (cytosol)
   Genes: ACSL4 or ACSBG1 or ACSL3 or ACSBG2 or SLC27A2 or ACSL1 or ACSL6 or ACSL5

53. long-chain-fatty-acid-CoA ligase ((11Z,14Z,17Z)-eicosatrienoic acid), EC 6.2.1.3
   (11Z,14Z,17Z)-eicosatrienoic acid + ATP + CoA -> (11Z,14Z,17Z)-eicosatrienoyl-CoA + AMP + PPi  (cytosol)
   Genes: ACSL4 or ACSBG1 or ACSL3 or ACSBG2 or SLC27A2 or ACSL1 or ACSL6 or ACSL5

54. long-chain-fatty-acid-CoA ligase (13,16,19-docosatrienoic acid), EC 6.2.1.3
   13,16,19-docosatrienoic acid + ATP + CoA -> 13,16,19-docosatrienoyl-CoA + AMP + PPi  (cytosol)
   Genes: ACSL4 or ACSBG1 or ACSL3 or ACSBG2 or SLC27A2 or ACSL1 or ACSL6 or ACSL5

55. long-chain-fatty-acid-CoA ligase (10,13,16,19-docosatetraenoic acid), EC 6.2.1.3
   10,13,16,19-docosatetraenoic acid + ATP + CoA -> 10,13,16,19-docosatetraenoyl-CoA + AMP + PPi  (cytosol)
   Genes: ACSL4 or ACSBG1 or ACSL3 or ACSBG2 or SLC27A2 or ACSL1 or ACSL6 or ACSL5

56. long-chain-fatty-acid-CoA ligase (12,15,18,21-tetracosatetraenoic acid), EC 6.2.1.3
   12,15,18,21-tetracosatetraenoic acid + ATP + CoA -> 12,15,18,21-tetracosatetraenoyl-CoA + AMP + PPi  (cytosol)
   Genes: ACSL4 or ACSBG1 or ACSL3 or ACSBG2 or SLC27A2 or ACSL1 or ACSL6 or ACSL5

57. long-chain-fatty-acid-CoA ligase (linoleate), EC 6.2.1.3
   ATP + CoA + linoleate -> AMP + linoleoyl-CoA + PPi  (cytosol)
   Genes: ACSL4 or ACSBG1 or ACSL3 or ACSBG2 or SLC27A2 or ACSL1 or ACSL6 or ACSL5
   Evidence: PMID 8584017

58. long-chain-fatty-acid-CoA ligase (gamma-linolenate), EC 6.2.1.3
   ATP + CoA + gamma-linolenate -> AMP + gamma-linolenoyl-CoA + PPi  (cytosol)
   Genes: ACSL4 or ACSBG1 or ACSL3 or ACSBG2 or SLC27A2 or ACSL1 or ACSL6 or ACSL5
   Evidence: PMID 8584017

59. long-chain-fatty-acid-CoA ligase (dihomo-gamma-linolenate), EC 6.2.1.3
   ATP + CoA + dihomo-gamma-linolenate -> AMP + dihomo-gamma-linolenoyl-CoA + PPi  (cytosol)
   Genes: ACSL4 or ACSBG1 or ACSL3 or ACSBG2 or SLC27A2 or ACSL1 or ACSL6 or ACSL5

60. Arachidonate:CoA ligase (AMP-forming), EC 6.2.1.3
   arachidonate + ATP + CoA -> AMP + arachidonoyl-CoA + PPi  (cytosol)
   Genes: ACSL4 or ACSBG1 or ACSL3 or ACSBG2 or SLC27A2 or ACSL1 or ACSL6 or ACSL5
   Evidence: PMID 8584017, 12525535, 11889465

61. long-chain-fatty-acid-CoA ligase (adrenic acid), EC 6.2.1.3
   adrenic acid + ATP + CoA -> (7Z,10Z,13Z,16Z)-docosatetraenoyl-CoA + AMP + PPi  (cytosol)
   Genes: ACSL4 or ACSBG1 or ACSL3 or ACSBG2 or SLC27A2 or ACSL1 or ACSL6 or ACSL5

62. long-chain-fatty-acid-CoA ligase ((9Z,12Z,15Z,18Z)-TTA), EC 6.2.1.3
   (9Z,12Z,15Z,18Z)-TTA + ATP + CoA -> (9Z,12Z,15Z,18Z)-tetracosatetraenoyl-CoA + AMP + PPi  (cytosol)
   Genes: ACSL4 or ACSBG1 or ACSL3 or ACSBG2 or SLC27A2 or ACSL1 or ACSL6 or ACSL5

63. long-chain-fatty-acid-CoA ligase ((6Z,9Z,12Z,15Z,18Z)-TPA), EC 6.2.1.3
   (6Z,9Z,12Z,15Z,18Z)-TPA + ATP + CoA -> (6Z,9Z,12Z,15Z,18Z)-tetracosapentaenoyl-CoA + AMP + PPi  (cytosol)
   Genes: ACSL4 or ACSBG1 or ACSL3 or ACSBG2 or SLC27A2 or ACSL1 or ACSL6 or ACSL5
   Evidence: PMID 10479480, 9784915, 10479480, 9784915

64. long-chain-fatty-acid-CoA ligase ((4Z,7Z,10Z,13Z,16Z)-DPA), EC 6.2.1.3
   (4Z,7Z,10Z,13Z,16Z)-DPA + ATP + CoA -> (4Z,7Z,10Z,13Z,16Z)-docosapentaenoyl-CoA + AMP + PPi  (cytosol)
   Genes: ACSL4 or ACSBG1 or ACSL3 or ACSBG2 or SLC27A2 or ACSL1 or ACSL6 or ACSL5

65. long-chain-fatty-acid-CoA ligase ((11Z,14Z)-eicosadienoic acid), EC 6.2.1.3
   (11Z,14Z)-eicosadienoic acid + ATP + CoA -> (11Z,14Z)-eicosadienoyl-CoA + AMP + PPi  (cytosol)
   Genes: ACSL4 or ACSBG1 or ACSL3 or ACSBG2 or SLC27A2 or ACSL1 or ACSL6 or ACSL5

66. long-chain-fatty-acid-CoA ligase ((13Z,16Z)-docosadienoic acid), EC 6.2.1.3
   (13Z,16Z)-docosadienoic acid + ATP + CoA -> (13Z,16Z)-docosadienoyl-CoA + AMP + PPi  (cytosol)
   Genes: ACSL4 or ACSBG1 or ACSL3 or ACSBG2 or SLC27A2 or ACSL1 or ACSL6 or ACSL5

67. long-chain-fatty-acid-CoA ligase (10,13,16-docosatriynoic acid), EC 6.2.1.3
   (10Z,13Z,16Z)-docosatrienoic acid + ATP + CoA -> 10,13,16-docosatrienoyl-CoA + AMP + PPi  (cytosol)
   Genes: ACSL4 or ACSBG1 or ACSL3 or ACSBG2 or SLC27A2 or ACSL1 or ACSL6 or ACSL5